One subsystem of AGORA2 Shigella flexneri VA 6, a genome-scale metabolic model of Shigella flexneri VA 6, version 2.01: 23 reactions and 17 genes.

reaction | equation | compartment | EC | gene rule | PMID
Carbamoyl-Phosphate Synthase (Glutamine-Hydrolysing) | 2 ATP + L-glutamine + H2O + Bicarbonate -> 2 ADP + Carbamoyl phosphate + L-glutamate + 2 H+ + phosphate | cytosol | 6.3.5.5 | 766145.3.366_4.peg or 766145.3.367_1.peg | -
aspartate carbamoyltransferase | L-aspartate + Carbamoyl phosphate -> N-Carbamoyl-L-aspartate + H+ + phosphate | cytosol | 2.1.3.2 | 766145.3.79_5.peg | -
Dihydroorotase | (S)-dihydroorotate + H2O <-> N-Carbamoyl-L-aspartate + H+ | cytosol | 3.5.2.3 | 766145.3.1595_6.peg | -
CTP Synthase (Glutamine) | ATP + L-glutamine + H2O + UTP -> ADP + CTP + L-glutamate + 2 H+ + phosphate | cytosol | 6.3.4.2 | 766145.3.3654_19.peg | -
dihydoorotic acid dehydrogenase (quinone8) | (S)-dihydroorotate + Ubiquinone-8 -> Orotate + Ubiquinol-8 | cytosol | 1.3.5.2 | 766145.3.2925_12.peg | -
Orotidine-5-phosphate pyrophosphate phosphoribosyltransferase | Orotate + 5-Phospho-alpha-D-ribose 1-diphosphate -> Orotidine 5-phosphate + Diphosphate | cytosol | 2.4.2.10 | 766145.3.4709_13.peg | -
Orotidine-5-Phosphate Decarboxylase | H+ + Orotidine 5-phosphate -> CO2 + UMP | cytosol | 4.1.1.23 | 766145.3.2122_14.peg | -
dihydroorotic acid (menaquinone-8) | (S)-dihydroorotate + Menaquinone 8 -> Menaquinol 8 + Orotate | cytosol | 1.3.5.2 | 766145.3.2925_12.peg | -
Uridine Kinase (ATP:Uridine) | ATP + Uridine -> ADP + H+ + UMP | cytosol | 2.7.1.213, 2.7.1.48 | SFVA6_RS09385 | -
cytidine kinase (dCTP:Cytidine) | Cytidine + dCTP -> CMP + dCDP + H+ | cytosol | 2.7.1.48 | SFVA6_RS09385 | -
cytidine kinase (dUTP:Cytidine) | Cytidine + dUTP -> CMP + dUDP + H+ | cytosol | 2.7.1.48 | SFVA6_RS09385 | -
cytidine kinase (dATP:Cytidine) | Cytidine + dATP -> CMP + dADP + H+ | cytosol | 2.7.1.48 | SFVA6_RS09385 | -
cytidine kinase (dGTP:Cytidine) | Cytidine + dGTP -> CMP + dGDP + H+ | cytosol | 2.7.1.48 | SFVA6_RS09385 | -
cytidine kinase (dTTP:Cytidine) | Cytidine + dTTP -> CMP + dTDP + H+ | cytosol | 2.7.1.48 | SFVA6_RS09385 | -
uridine kinase (GTP:Uridine) | GTP + Uridine -> GDP + H+ + UMP | cytosol | 2.7.1.48 | SFVA6_RS09385 | -
uridine kinase (ITP:Uridine) | ITP(3-) + Uridine -> H+ + IDP(3-) + UMP | cytosol | 2.7.1.48 | SFVA6_RS09385 | -
uridine kinase (UTP:Uridine) | Uridine + UTP -> H+ + UDP + UMP | cytosol | 2.7.1.48 | SFVA6_RS09385 | -
uridine kinase (dCTP:Uridine) | dCTP + Uridine -> dCDP + H+ + UMP | cytosol | 2.7.1.48 | SFVA6_RS09385 | -
uridine kinase (dUTP:Uridine) | dUTP + Uridine -> dUDP + H+ + UMP | cytosol | 2.7.1.48 | SFVA6_RS09385 | -
uridine kinase (dATP:Uridine) | dATP + Uridine -> dADP + H+ + UMP | cytosol | 2.7.1.48 | SFVA6_RS09385 | -
uridine kinase (dGTP:Uridine) | dGTP + Uridine -> dGDP + H+ + UMP | cytosol | 2.7.1.48 | SFVA6_RS09385 | -
uridine kinase (dTTP:Uridine) | dTTP + Uridine -> dTDP + H+ + UMP | cytosol | 2.7.1.48 | SFVA6_RS09385 | -
yUMP synthetase | alpha-D-Ribose 5-phosphate + uracil <-> H2O + Pseudouridine 5-phosphate | cytosol | 4.2.1.70 | (SFVA6_RS04280 and SFVA6_RS07960) or (SFVA6_RS08555 and SFVA6_RS12190 and SFVA6_RS14000 and SFVA6_RS06720 and SFVA6_RS13690 and SFVA6_RS19075) | -

Subsystem: Pyrimidine synthesis